blankName (saracardoso/Metabolic_Models): Glucocorticoid biosynthesis
Organism: Homo sapiens
11 reactions and 8 genes.

- NAD+ + pregnenolone → H+ + NADH + pregn-5-ene-3,20-dione in the cytosol. MAR01979 (EC 1.1.1.145), encoded by HSD3B1 or HSD3B2. PMID 2243100, 2770297, 1944309, 12832414. Closed in the default model.
- pregn-5-ene-3,20-dione → progesterone in the cytosol. MAR01980 (EC 5.3.3.1), encoded by HSD3B1 or HSD3B2. PMID 2243100, 2770297, 1944309, 12832414. Closed in the default model.
- H+ + NADPH + O2 + progesterone → 17alpha-hydroxyprogesterone + H2O + NADP+ in the cytosol. MAR01981 (EC 1.14.99.9), encoded by CYP17A1. PMID 10406467. Closed in the default model.
- 17alpha-hydroxyprogesterone + NADPH + O2 → 4-androstene-3,17-dione + acetate + H2O + NADP+ in the cytosol. MAR01985 (EC 1.14.99.-), encoded by CYP17A1 or BCO2. PMID 7578007, 10049998, 10049998, 7578007. Closed in the default model.
- 17alpha-hydroxyprogesterone + H+ + NADPH + O2 → 11-deoxycortisol + H2O + NADP+ in the cytosol. MAR01988 (EC 1.14.99.10), encoded by CYP21A2. PMID 3487786, 3038528. Closed in the default model.
- 17alpha-hydroxyprogesterone + NADPH + O2 ⇌ 4-androstene-3,17-dione + acetate + H2O + NADP+ in the endoplasmic reticulum. MAR01987 (EC 1.14.99.-), encoded by CYP17A1 or BCO2. PMID 7578007, 10049998, 10049998, 7578007.
- 11-deoxycortisol + H+ + NADPH + O2 → cortisol + H2O + NADP+ in the mitochondria. MAR01995 (EC 1.14.15.4), encoded by CYP11B1 or CYP11B2. PMID 2592361, 1741400, 9536209.
- cortisol + H+ + 2 NADPH + O2 → 11beta-hydroxyandrost-4-ene-3,17-dione + acetate + 2 H2O + 2 NADP+ in the mitochondria. MAR02000 (EC 1.14.15.4, 1.14.99.-), encoded by CYP17A1 or CYP11B1 or CYP11B2 or BCO2. PMID 10049998.
- cortisol + NADP+ → cortisone + H+ + NADPH in the cytosol. MAR01996 (EC 1.1.1.146), encoded by HSD11B1. PMID 1885595. Closed in the default model.
- cortisol + H+ + 2 NADPH + O2 → 11beta-hydroxyandrost-4-ene-3,17-dione + acetate + 2 H2O + 2 NADP+ in the cytosol. MAR01999 (EC 1.14.15.4, 1.14.99.9), encoded by CYP17A1 or CYP11B1 or CYP11B2 or BCO2. PMID 10049998.
- cortisol + H+ + 2 NADPH + O2 → 11beta-hydroxyandrost-4-ene-3,17-dione + acetate + 2 H2O + 2 NADP+ in the endoplasmic reticulum. MAR02001 (EC 1.14.15.4, 1.14.99.-), encoded by CYP17A1 or CYP11B1 or CYP11B2 or BCO2. PMID 10049998. Closed in the default model.